Results_151012_glucose_0.25_iMM904_NADcorrected_1127_FTHFLm (tlawrence3/Tasmanian-Devil): Fatty Acid Metabolism
Organism: Saccharomyces cerevisiae S288C
8 reactions and 5 genes.
The model file names no subsystems; reactions are grouped by the subsystem or pathway that their identifiers have in BiGG, VMH, KEGG or MetaCyc, so a group may be only a fragment of its pathway.

1. Fatty acid synthase  n C80   lumped reaction (R_FAS80_L), EC 2.3.1.85
   Acetyl_CoA + 8 H + 3 Malonyl_CoA + 6 Nicotinamide adenine dinucleotide phosphate reduced -> 3 CO2 + 4 Coenzyme_A + 2 H2O + 6 Nicotinamide adenine dinucleotide phosphate + octanoate n C80  (cytosol)
   Genes: ACB1 [YGR037C] and ACC1 [YNR016C] and (FAS1 [YKL182W] and FAS2 [YPL231W])

2. Fatty acid synthase  n C100 (R_FAS100), EC 2.3.1.85
   3 H + Malonyl_CoA + 2 Nicotinamide adenine dinucleotide phosphate reduced + octanoate n C80 -> CO2 + Coenzyme_A + Decanoate n C100 + H2O + 2 Nicotinamide adenine dinucleotide phosphate  (cytosol)
   Genes: ACB1 [YGR037C] and ACC1 [YNR016C] and (FAS1 [YKL182W] and FAS2 [YPL231W])

3. Fatty acid synthase  n C120 (R_FAS120), EC 2.3.1.85
   Decanoate n C100 + 3 H + Malonyl_CoA + 2 Nicotinamide adenine dinucleotide phosphate reduced -> CO2 + Coenzyme_A + Dodecanoate n C120 + H2O + 2 Nicotinamide adenine dinucleotide phosphate  (cytosol)
   Genes: ACB1 [YGR037C] and ACC1 [YNR016C] and (FAS1 [YKL182W] and FAS2 [YPL231W])

4. Fatty acid synthase  n C140 (R_FAS140), EC 2.3.1.85
   Dodecanoate n C120 + 3 H + Malonyl_CoA + 2 Nicotinamide adenine dinucleotide phosphate reduced -> CO2 + Coenzyme_A + H2O + 2 Nicotinamide adenine dinucleotide phosphate + tetradecanoate n C140  (cytosol)
   Genes: ACB1 [YGR037C] and ACC1 [YNR016C] and (FAS1 [YKL182W] and FAS2 [YPL231W])

5. Fatty acid synthase  n C160 (R_FAS160), EC 2.3.1.85
   3 H + Malonyl_CoA + 2 Nicotinamide adenine dinucleotide phosphate reduced + tetradecanoate n C140 -> CO2 + Coenzyme_A + H2O + Hexadecanoate n C160 + 2 Nicotinamide adenine dinucleotide phosphate  (cytosol)
   Genes: ACB1 [YGR037C] and ACC1 [YNR016C] and (FAS1 [YKL182W] and FAS2 [YPL231W])

6. Fatty acid synthase  n C180 (R_FAS180), EC 2.3.1.85
   3 H + Hexadecanoate n C160 + Malonyl_CoA + 2 Nicotinamide adenine dinucleotide phosphate reduced -> CO2 + Coenzyme_A + H2O + 2 Nicotinamide adenine dinucleotide phosphate + octadecanoate n C180  (cytosol)
   Genes: ACB1 [YGR037C] and ACC1 [YNR016C] and (FAS1 [YKL182W] and FAS2 [YPL231W])

7. Fatty acid synthase  n C181 (R_FAS181)
   4 H + Hexadecanoate n C160 + Malonyl_CoA + 3 Nicotinamide adenine dinucleotide phosphate reduced + O2 -> CO2 + Coenzyme_A + 3 H2O + 3 Nicotinamide adenine dinucleotide phosphate + octadecenoate n C181  (cytosol)
   Genes: ELO1 [YJL196C]

8. Fatty acid synthase  n C161 (R_FAS161)
   4 H + Malonyl_CoA + 3 Nicotinamide adenine dinucleotide phosphate reduced + O2 + tetradecanoate n C140 -> CO2 + Coenzyme_A + 3 H2O + Hexadecenoate n C161 + 3 Nicotinamide adenine dinucleotide phosphate  (cytosol)
   Genes: ELO1 [YJL196C]